One subsystem of 1263756.3 (emmamglass/Bacterial_Pathogens_GENRE_Database), a genome-scale metabolic model of Mycoplasmoides pneumoniae 54089: 41 reactions.
The model file names no subsystems; reactions are grouped by the subsystem or pathway that their identifiers have in BiGG, VMH, KEGG or MetaCyc, so a group may be only a fragment of its pathway.

1. Squalene-2,3-epoxide endoplamic reticular transport
   Squalene 2,3-oxide [extracellular] ⇌ Squalene 2,3-oxide [cytosol]

2. magnesium (Mg+2) transport in/out via proton antiport (periplasm)
   2 H+ [extracellular] + Mg [extracellular] ⇌ Mg [cytosol] + 2 H+ [cytosol]

3. Cotransport of L-histidine and H+
   2 H+ [extracellular] + 2 L-Histidine [extracellular] ⇌ 2 H+ [cytosol] + 2 L-Histidine [cytosol]

4. Transport of dethiobiotin, mitochondrial
   Dethiobiotin [extracellular] ⇌ Dethiobiotin [cytosol]

5. glutathione (ox) transport via diffusion (extracellular to periplasm)
   Oxidized glutathione [extracellular] ⇌ Oxidized glutathione [cytosol]

6. manganese transport in via proton symport, EC 2.A.55.-.-
   Mn2+ [extracellular] + H+ [extracellular] ⇌ Mn2+ [cytosol] + H+ [cytosol]

7. Nitrogen exchange, diffusion
   N2 [extracellular] ⇌ N2 [cytosol]

8. calcium / sodium antiporter (1:1)
   Na+ [extracellular] + Ca2+ [extracellular] ⇌ Ca2+ [cytosol] + Na+ [cytosol]

9. Branched chain amino acid:H+ symporter (Valine)
   L-Valine [extracellular] ⇌ L-Valine [cytosol]

10. Intracellular_FADH2_transport
   FADH2 [extracellular] ⇌ FADH2 [cytosol]

11. Thiamine Diphosphate Transport (Plastidial Membrane)
   TPP [extracellular] ⇌ TPP [cytosol]

12. glycerophoglycerol transport via diffusion (extracellular to periplasm)
   Glycerophosphoglycerol [extracellular] ⇌ Glycerophosphoglycerol [cytosol]

13. Dipeptide transport (met-ala)
   L-met-L-ala [extracellular] ⇌ L-met-L-ala [cytosol]

14. PRPP reversible transport, mitochondrial
   PRPP [extracellular] ⇌ PRPP [cytosol]

15. electrogenic potassium:proton antiport
   K+ [extracellular] + 2 H+ [extracellular] ⇌ 2 H+ [cytosol] + K+ [cytosol]

16. 3-Methyl-2-oxopentanoate transport, diffusion, mitochondrial
   3MOP [extracellular] ⇌ 3MOP [cytosol]

17. Sulfite Reductase (menaquinone)
   Sulfite [extracellular] + 3 mql7 [extracellular] + H+ [extracellular] ⇌ 3 Menaquinone 7 [cytosol] + 3 H2O [cytosol] + H+ [cytosol] + H2S [cytosol]

18. Co(III) Reductase: S. oneidensis
   2 Co3+ [extracellular] + mql7 [extracellular] ⇌ 2 H+ [cytosol] + 2 Co2+ [cytosol] + Menaquinone 7 [cytosol]

19. cobalt (Co+2) transport out via proton antiport (periplasm)
   H+ [extracellular] + Co2+ [extracellular] ⇌ H+ [cytosol] + Co2+ [cytosol]

20. ATP-dependent permease AUS1
   Episterol [extracellular] ⇌ Episterol [cytosol]

21. 3-methyl-2-oxobutanoate transport, diffusion, mitochondrial
   3-Methyl-2-oxobutanoate [extracellular] ⇌ 3-Methyl-2-oxobutanoate [cytosol]

22. fatty acid peroxisomal transport
   hexacosanoate [extracellular] ⇌ hexacosanoate [cytosol]

23. Adp/Atp Transporter, Glyxoxysome
   3 H+ [extracellular] ⇌ ATP [cytosol] + ADP [cytosol] + 3 H+ [cytosol]

24. L-asparate transport via proton symport (3 H)
   L-Aspartate [extracellular] + 3 H+ [extracellular] ⇌ L-Aspartate [cytosol] + 3 H+ [cytosol]

25. sodium independent glutamine/arginine exchange
   L-Arginine [extracellular] + L-Glutamine [extracellular] ⇌ L-Arginine [cytosol] + L-Glutamine [cytosol]

26. Trans-Rxnbwi-115637.Ce.Maizeexp.Trp_Trp, EC 2.A.3.1.-
   L-Tryptophan [extracellular] + H+ [extracellular] ⇌ L-Tryptophan [cytosol] + H+ [cytosol]

27. Cotransport of L-cysteine and H+
   2 H+ [extracellular] + 2 L-Cysteine [extracellular] ⇌ 2 H+ [cytosol] + 2 L-Cysteine [cytosol]

28. Cotransport of L-serine and H+
   2 L-Serine [extracellular] + 2 H+ [extracellular] ⇌ 2 L-Serine [cytosol] + 2 H+ [cytosol]

29. Cotransport of L-alanine and H+
   2 L-Alanine [extracellular] + 2 H+ [extracellular] ⇌ 2 L-Alanine [cytosol] + 2 H+ [cytosol]

30. -
   L-Glutamate [extracellular] + L-Proline [extracellular] ⇌ L-Glutamate [cytosol] + L-Proline [cytosol]

31. L-Lysine Transport Out Via Proton Antiport Reversible
   L-Lysine [extracellular] + H+ [extracellular] ⇌ L-Lysine [cytosol] + H+ [cytosol]

32. Cotransport of L-leucine and H+
   2 H+ [extracellular] + 2 L-Leucine [extracellular] ⇌ 2 H+ [cytosol] + 2 L-Leucine [cytosol]

33. Trans-Rxnbwi-115637.Ce.Maizeexp.Thr_Thr
   H+ [extracellular] + L-Threonine [extracellular] ⇌ H+ [cytosol] + L-Threonine [cytosol]

34. Trans-Rxnbwi-115637.Ce.Maizeexp.Ile_Ile
   H+ [extracellular] + L-Isoleucine [extracellular] ⇌ H+ [cytosol] + L-Isoleucine [cytosol]

35. Cotransport of L-phenylalanine and H+
   2 L-Phenylalanine [extracellular] + 2 H+ [extracellular] ⇌ 2 L-Phenylalanine [cytosol] + 2 H+ [cytosol]

36. Chloride/Proton Antiport
   2 Cl- [extracellular] + H+ [extracellular] ⇌ H+ [cytosol] + 2 Cl- [cytosol]

37. Cotransport of L-methionine and H+
   2 L-Methionine [extracellular] + 2 H+ [extracellular] ⇌ 2 L-Methionine [cytosol] + 2 H+ [cytosol]

38. Cotransport of L-glycine and H+
   2 Glycine [extracellular] + 2 H+ [extracellular] ⇌ 2 Glycine [cytosol] + 2 H+ [cytosol]

39. Trans-Rxnbwi-115637.Ce.Maizeexp.Asn_Asn
   H+ [extracellular] + L-Asparagine [extracellular] ⇌ H+ [cytosol] + L-Asparagine [cytosol]

40. D-Glucose Transport Via Pep:Pyr Pts
   D-Glucose [extracellular] + Phosphoenolpyruvate [cytosol] → Pyruvate [cytosol] + D-glucose-6-phosphate [cytosol]

41. Trans-Rxnbwi-115637.Ce.Maizeexp.Tyr_Tyr, EC 2.A.3.1.-
   L-Tyrosine [extracellular] + H+ [extracellular] ⇌ H+ [cytosol] + L-Tyrosine [cytosol]

Subsystem: Transport